Pathway: Galactose metabolism - Helicobacter pylori oki422
KEGG pathway hpyf00052
Organism: Helicobacter pylori oki422 (Prokaryotes > Bacteria > Campylobacterota > Helicobacter)
Projected from a reference pathway through KEGG orthologs, so not all of it need apply to this organism.
Class: Metabolism > Carbohydrate metabolism

[Reactions]
  UDP-alpha-D-galactose <=> UDP-glucose. UDP-glucose <=> UDP-alpha-D-galactose (R00291, EC 5.1.3.2). Catalysed by UDP-glucose 4-epimerase: HPOKI422_05760.
  alpha-D-Glucose <=> alpha-D-Glucose 6-phosphate. ATP + alpha-D-Glucose <=> ADP + alpha-D-Glucose 6-phosphate (R01786, EC 2.7.1.2). Catalysed by glucokinase: HPOKI422_05815.
  D-Glucose 1-phosphate <=> UDP-glucose. UTP + D-Glucose 1-phosphate <=> Diphosphate + UDP-glucose (R00289, EC 2.7.7.9). Catalysed by UTP--glucose-1-phosphate uridylyltransferase: HPOKI422_03785.
  D-Glucose 1-phosphate <=> alpha-D-Glucose 6-phosphate (R00959, EC 5.4.2.2). Catalysed by phosphomannomutase / phosphoglucomutase: HPOKI422_06795.
